Cardiolipin Biosynthesis CL(18:3(9Z,12Z,15Z)/20:3(5Z,8Z,11Z)/20:4(8Z,11Z,14Z,17Z)/20:5(5Z,8Z,11Z,14Z,17Z)) (SMP0086574, PW087593)

Organism: Caenorhabditis elegans
Category: Metabolic

Summary
Cardiolipin (CL) is an important component of the inner mitochondrial membrane where it constitutes about 20% of the total lipid composition. It is essential for the optimal function of numerous enzymes that are involved in mitochondrial energy metabolism (Wikipedia). Cardiolipin biosynthesis occurs mainly in the mitochondria, but there also exists an alternative synthesis route for CDP-diacylglycerol that takes place in the endoplasmic reticulum. This second route may supplement this pathway. All membrane-localized enzymes are coloured dark green in the image. First, dihydroxyacetone phosphate (or glycerone phosphate) from glycolysis is used by the cytosolic enzyme glycerol-3-phosphate dehydrogenase [NAD(+)] to synthesize sn-glycerol 3-phosphate. Second, the mitochondrial outer membrane enzyme glycerol-3-phosphate acyltransferase esterifies an acyl-group to the sn-1 position of sn-glycerol 3-phosphate to form 1-acyl-sn-glycerol 3-phosphate (lysophosphatidic acid or LPA). Third, the enzyme 1-acyl-sn-glycerol-3-phosphate acyltransferase converts LPA into phosphatidic acid (PA or 1,2-diacyl-sn-glycerol 3-phosphate) by esterifying an acyl-group to the sn-2 position of the glycerol backbone. PA is then transferred to the inner mitochondrial membrane to continue cardiolipin synthesis. Fourth, magnesium-dependent phosphatidate cytidylyltransferase catalyzes the conversion of PA into CDP-diacylglycerol. Fifth, CDP-diacylglycerol--glycerol-3-phosphate 3-phosphatidyltransferase synthesizes phosphatidylglycerophosphate (PGP). Sixth, phosphatidylglycerophosphatase and protein-tyrosine phosphatase dephosphorylates PGP to form phosphatidylglycerol (PG). Last, cardiolipin synthase catalyzes the synthesis of cardiolipin by transferring a phosphatidyl group from a second CDP-diacylglycerol to PG.

Proteins
Probable glycerol-3-phosphate dehydrogenase 2 (gpdh-2, P34517); Probable cardiolipin synthase (CMP-forming) (crls-1, O01916); Uncharacterized protein (F13D11.3, Q19388); CDP-diacylglycerol--glycerol-3-phosphate 3-phosphatidyltransferase (pgs-1, Q9BL79); Phosphatidate cytidylyltransferase (cdgs-1, P53439); Putative 1-acyl-sn-glycerol-3-phosphate acyltransferase acl-1 (acl-1, Q93841); Probable glycerol-3-phosphate acyltransferase, mitochondrial (acl-6, Q22949)

Metabolites
CDP-DG(18:3(9Z,12Z,15Z)/20:3(5Z,8Z,11Z)); CDP-DG(20:4(8Z,11Z,14Z,17Z)/20:5(5Z,8Z,11Z,14Z,17Z)); CL(18:3(9Z,12Z,15Z)/20:3(5Z,8Z,11Z)/20:4(8Z,11Z,14Z,17Z)/20:5(5Z,8Z,11Z,14Z,17Z)); Coenzyme A; Cytidine monophosphate; Cytidine triphosphate; Dihydroxyacetone phosphate; Glycerol 3-phosphate; Hydrogen Ion; LPA(18:3(9Z,12Z,15Z)/0:0); Meadoyl-CoA; NAD; NADH; PA(18:3(9Z,12Z,15Z)/20:3(5Z,8Z,11Z)); PG(18:3(9Z,12Z,15Z)/20:3(5Z,8Z,11Z)); PGP(18:3(9Z,12Z,15Z)/20:3(5Z,8Z,11Z)); Phosphate; Pyrophosphate; Water; alpha-Linolenoyl-CoA

Reactions and transport
1. NADH + Dihydroxyacetone phosphate + Hydrogen Ion => NAD + Glycerol 3-phosphate; catalysed by Glycerol-3-phosphate dehydrogenase [NAD(+)], cytoplasmic (gpdh-2)
2. alpha-Linolenoyl-CoA + Glycerol 3-phosphate => Coenzyme A + LPA(18:3(9Z,12Z,15Z)/0:0); catalysed by Probable glycerol-3-phosphate acyltransferase, mitochondrial (acl-6)
3. Meadoyl-CoA + LPA(18:3(9Z,12Z,15Z)/0:0) => Coenzyme A + PA(18:3(9Z,12Z,15Z)/20:3(5Z,8Z,11Z)); catalysed by Putative 1-acyl-sn-glycerol-3-phosphate acyltransferase acl-1 (acl-1)
4. Transport: PA(18:3(9Z,12Z,15Z)/20:3(5Z,8Z,11Z)) [Mitochondrial Outer Membrane] => PA(18:3(9Z,12Z,15Z)/20:3(5Z,8Z,11Z)) [Mitochondrial Inner Membrane]
5. Cytidine triphosphate + PA(18:3(9Z,12Z,15Z)/20:3(5Z,8Z,11Z)) => CDP-DG(18:3(9Z,12Z,15Z)/20:3(5Z,8Z,11Z)) + Pyrophosphate; catalysed by Phosphatidate cytidylyltransferase (cdgs-1); EC 2.7.7.41
6. CDP-DG(18:3(9Z,12Z,15Z)/20:3(5Z,8Z,11Z)) + Glycerol 3-phosphate => Cytidine monophosphate + PGP(18:3(9Z,12Z,15Z)/20:3(5Z,8Z,11Z)); catalysed by CDP-diacylglycerol--glycerol-3-phosphate 3-phosphatidyltransferase (pgs-1); EC 2.7.8.5
7. Water + PGP(18:3(9Z,12Z,15Z)/20:3(5Z,8Z,11Z)) => PG(18:3(9Z,12Z,15Z)/20:3(5Z,8Z,11Z)) + Phosphate; catalysed by Uncharacterized protein (F13D11.3)
8. PG(18:3(9Z,12Z,15Z)/20:3(5Z,8Z,11Z)) + CDP-DG(20:4(8Z,11Z,14Z,17Z)/20:5(5Z,8Z,11Z,14Z,17Z)) => Cytidine monophosphate + CL(18:3(9Z,12Z,15Z)/20:3(5Z,8Z,11Z)/20:4(8Z,11Z,14Z,17Z)/20:5(5Z,8Z,11Z,14Z,17Z)); catalysed by Probable cardiolipin synthase (CMP-forming) (crls-1)

Linked pathways
Glycolysis via Dihydroxyacetone phosphate